A KEGG organism pathway
Organism: Geobacter sp. SVR (Prokaryotes > Bacteria > Thermodesulfobacteriota > Geobacter)
Derived from the reference map by orthology, which does not show that the pathway is active here.

## Reactions
  UDP-glucose <=> UDP-glucuronate. UDP-glucose + H2O + 2 NAD+ <=> UDP-glucuronate + 2 NADH + 2 H+ (R00286, EC 1.1.1.22). Catalysed by UDPglucose 6-dehydrogenase: ugd (GSVR_12350).
  D-Glucose 1-phosphate => UDP-glucose. UTP + D-Glucose 1-phosphate <=> Diphosphate + UDP-glucose (R00289, EC 2.7.7.9). Catalysed by UTP--glucose-1-phosphate uridylyltransferase: galU (GSVR_04480).
  D-Ribulose 5-phosphate <=> D-Xylulose 5-phosphate (R01529, EC 5.1.3.1). Catalysed by ribulose-phosphate 3-epimerase: rpe (GSVR_06590).

This pathway is Pentose and glucuronate interconversions - Geobacter sp. SVR.
KEGG pathway gev00040
Class: Metabolism > Carbohydrate metabolism
